A KEGG organism pathway
Organism: Candidatus Vallotiella adelgis (Prokaryotes > Bacteria > Betaproteobacteria > Vallotiella) (part 2 of 4)
Genes are placed on KEGG's reference pathway by orthology. The organism may not use every step.

Reaction sequence 11:
(2) 4-Phospho-L-aspartate <=> L-Aspartate 4-semialdehyde. Reaction R02291 (asd), as in step 2 of reaction sequence 5.
(3) L-Aspartate 4-semialdehyde <=> L-Homoserine. L-Homoserine + NAD+ <=> L-Aspartate 4-semialdehyde + NADH + H+ (R01773, EC 1.1.1.3). Catalysed by homoserine dehydrogenase: hom (GJV44_00145). Alternatively: L-Homoserine + NADP+ <=> L-Aspartate 4-semialdehyde + NADPH + H+ (R01775, EC 1.1.1.3). Catalysed by homoserine dehydrogenase: hom.
(4) L-Homoserine <=> O-Phospho-L-homoserine. ATP + L-Homoserine <=> ADP + O-Phospho-L-homoserine (R01771, EC 2.7.1.39). Catalysed by homoserine kinase type II: thrB (GJV44_00231).
(5) O-Phospho-L-homoserine <=> L-Threonine. O-Phospho-L-homoserine + H2O <=> L-Threonine + Orthophosphate (R01466, EC 4.2.3.1). Catalysed by threonine synthase: thrC (GJV44_00144).

Reaction sequence 12:
(1) IMP <=> Xanthosine 5'-phosphate. IMP + NAD+ + H2O <=> Xanthosine 5'-phosphate + NADH + H+ (R01130, EC 1.1.1.205). Catalysed by IMP dehydrogenase: guaB (GJV44_00102).
(2) Xanthosine 5'-phosphate <=> GMP. ATP + Xanthosine 5'-phosphate + Ammonia <=> AMP + Diphosphate + GMP (R01230, EC 6.3.5.2). Catalysed by GMP synthase (glutamine-hydrolysing): guaA (GJV44_00093). Alternatively: ATP + Xanthosine 5'-phosphate + L-Glutamine + H2O <=> AMP + Diphosphate + GMP + L-Glutamate (R01231, EC 6.3.5.2). Catalysed by GMP synthase (glutamine-hydrolysing): guaA.
(3) GMP <=> GDP. ATP + GMP <=> ADP + GDP (R00332, EC 2.7.4.8). Catalysed by guanylate kinase: gmk (GJV44_00324).
(4) GDP <=> GTP. ATP + GDP <=> ADP + GTP (R00330, EC 2.7.4.6). Catalysed by nucleoside-diphosphate kinase: ndk.

Reaction sequence 13:
(1) UMP <=> UDP. ATP + UMP <=> ADP + UDP (R00158, EC 2.7.4.22). Catalysed by uridylate kinase: pyrH (GJV44_00116).
(2) UDP <=> UTP. ATP + UDP <=> ADP + UTP (R00156, EC 2.7.4.6). Catalysed by nucleoside-diphosphate kinase: ndk.
(3) UTP <=> CTP. ATP + UTP + Ammonia <=> ADP + Orthophosphate + CTP (R00571, EC 6.3.4.2). Catalysed by CTP synthase: pyrG (GJV44_00579). Alternatively: ATP + UTP + L-Glutamine + H2O <=> ADP + Orthophosphate + CTP + L-Glutamate (R00573, EC 6.3.4.2). Catalysed by CTP synthase: pyrG.
(4) CTP <=> CDP. ATP + CDP <=> ADP + CTP (R00570, EC 2.7.4.6). Catalysed by nucleoside-diphosphate kinase: ndk.

Reaction sequence 14:
(1) L-Aspartate <=> Iminoaspartate. L-Aspartate + Oxygen <=> Iminoaspartate + Hydrogen peroxide (R00481, EC 1.4.3.16). Catalysed by L-aspartate oxidase: nadB (GJV44_00370).
(2) Iminoaspartate <=> Quinolinate. Quinolinate + 2 H2O + Orthophosphate <=> Iminoaspartate + Glycerone phosphate (R04292, EC 2.5.1.72). Catalysed by quinolinate synthase: nadA (GJV44_00372).
(3) Quinolinate <=> Nicotinate D-ribonucleotide. Nicotinate D-ribonucleotide + Diphosphate + CO2 <=> Quinolinate + 5-Phospho-alpha-D-ribose 1-diphosphate (R03348, EC 2.4.2.19). Catalysed by nicotinate-nucleotide pyrophosphorylase (carboxylating): nadC (GJV44_00371).
(4) Nicotinate D-ribonucleotide <=> Deamino-NAD+. ATP + Nicotinate D-ribonucleotide <=> Diphosphate + Deamino-NAD+ (R03005, EC 2.7.7.18). Catalysed by nicotinate-nucleotide adenylyltransferase: nadD (GJV44_00675).
(5) Deamino-NAD+ <=> NAD+. ATP + Deamino-NAD+ + L-Glutamine + H2O <=> AMP + Diphosphate + NAD+ + L-Glutamate (R00257, EC 6.3.5.1). Catalysed by NAD+ synthase (glutamine-hydrolysing): nadE (GJV44_00342).

Reaction sequence 15:
(1) D-Fructose 6-phosphate + D-Glyceraldehyde 3-phosphate <=> D-Erythrose 4-phosphate + D-Xylulose 5-phosphate (R01067, EC 2.2.1.1). Catalysed by transketolase: tktA (GJV44_00432).
(2) D-Erythrose 4-phosphate + D-Fructose 6-phosphate <=> Sedoheptulose 7-phosphate + D-Glyceraldehyde 3-phosphate. Sedoheptulose 7-phosphate + D-Glyceraldehyde 3-phosphate <=> D-Erythrose 4-phosphate + D-Fructose 6-phosphate (R08575, EC 2.2.1.2). Catalysed by transaldolase: tal (GJV44_00684).
(3) Sedoheptulose 7-phosphate + D-Glyceraldehyde 3-phosphate <=> D-Ribose 5-phosphate + D-Xylulose 5-phosphate (R01641, EC 2.2.1.1). Catalysed by transketolase: tktA.
(4) D-Xylulose 5-phosphate <=> D-Ribulose 5-phosphate. D-Ribulose 5-phosphate <=> D-Xylulose 5-phosphate (R01529, EC 5.1.3.1). Catalysed by ribulose-phosphate 3-epimerase: rpe (GJV44_00487).
(5) D-Ribulose 5-phosphate <=> D-Ribose 5-phosphate. D-Ribose 5-phosphate <=> D-Ribulose 5-phosphate (R01056, EC 5.3.1.6). Catalysed by ribose 5-phosphate isomerase A: rpiA (GJV44_00128).

Reaction sequence 16:
(1) Pantothenate <=> D-4'-Phosphopantothenate. ATP + Pantothenate <=> ADP + D-4'-Phosphopantothenate (R03018, EC 2.7.1.33). Catalysed by type III pantothenate kinase: coaX (GJV44_00844).
(2) D-4'-Phosphopantothenate <=> (R)-4'-Phosphopantothenoyl-L-cysteine. CTP + D-4'-Phosphopantothenate + L-Cysteine <=> CMP + Diphosphate + (R)-4'-Phosphopantothenoyl-L-cysteine (R04231, EC 6.3.2.5). Catalysed by phosphopantothenoylcysteine decarboxylase / phosphopantothenate---cysteine ligase: coaBC (GJV44_00380).
(3) (R)-4'-Phosphopantothenoyl-L-cysteine <=> Pantetheine 4'-phosphate. (R)-4'-Phosphopantothenoyl-L-cysteine <=> Pantetheine 4'-phosphate + CO2 (R03269, EC 4.1.1.36). Catalysed by phosphopantothenoylcysteine decarboxylase / phosphopantothenate---cysteine ligase: coaBC.
(4) Pantetheine 4'-phosphate <=> Dephospho-CoA. ATP + Pantetheine 4'-phosphate <=> Diphosphate + Dephospho-CoA (R03035, EC 2.7.7.3). Catalysed by pantetheine-phosphate adenylyltransferase: coaD (GJV44_00821).
(5) Dephospho-CoA <=> CoA. ATP + Dephospho-CoA <=> ADP + CoA (R00130, EC 2.7.1.24). Catalysed by dephospho-CoA kinase: coaE (GJV44_00461).

Reaction sequence 17:
(1) IMP <=> N6-(1,2-Dicarboxyethyl)-AMP. GTP + IMP + L-Aspartate <=> GDP + Orthophosphate + N6-(1,2-Dicarboxyethyl)-AMP (R01135, EC 6.3.4.4). Catalysed by adenylosuccinate synthase: purA (GJV44_00167).
(2) N6-(1,2-Dicarboxyethyl)-AMP <=> AMP. N6-(1,2-Dicarboxyethyl)-AMP <=> Fumarate + AMP (R01083, EC 4.3.2.2). Catalysed by adenylosuccinate lyase: purB.
(3) AMP <=> ADP. ATP + AMP <=> 2 ADP (R00127, EC 2.7.4.3). Catalysed by adenylate kinase: adk (GJV44_00388).
(4) ADP <=> ATP. ATP + NDP <=> ADP + Nucleoside triphosphate (R00331, EC 2.7.4.6). Catalysed by nucleoside-diphosphate kinase: ndk.

Reaction sequence 18:
(1) D-Ribulose 5-phosphate <=> D-Arabinose 5-phosphate. D-Arabinose 5-phosphate <=> D-Ribulose 5-phosphate (R01530, EC 5.3.1.13). Catalysed by arabinose-5-phosphate isomerase: kdsD (GJV44_00805).
(2) D-Arabinose 5-phosphate <=> 3-Deoxy-D-manno-octulosonate 8-phosphate. 3-Deoxy-D-manno-octulosonate 8-phosphate + Orthophosphate <=> Phosphoenolpyruvate + D-Arabinose 5-phosphate + H2O (R03254, EC 2.5.1.55). Catalysed by 2-dehydro-3-deoxyphosphooctonate aldolase (KDO 8-P synthase): kdsA (GJV44_00578).
(3) 3-Deoxy-D-manno-octulosonate 8-phosphate <=> 3-Deoxy-D-manno-octulosonate. 3-Deoxy-D-manno-octulosonate 8-phosphate + H2O <=> 3-Deoxy-D-manno-octulosonate + Orthophosphate (R03350, EC 3.1.3.45). Catalysed by 3-deoxy-D-manno-octulosonate 8-phosphate phosphatase (KDO 8-P phosphatase): kdsC (GJV44_00806).
(4) 3-Deoxy-D-manno-octulosonate <=> CMP-3-deoxy-D-manno-octulosonate. CTP + 3-Deoxy-D-manno-octulosonate <=> Diphosphate + CMP-3-deoxy-D-manno-octulosonate (R03351, EC 2.7.7.38). Catalysed by 3-deoxy-manno-octulosonate cytidylyltransferase (CMP-KDO synthetase): kdsB (GJV44_00387).

Reaction sequence 19:
(1) beta-D-Glucose 6-phosphate <=> D-Glucono-1,5-lactone 6-phosphate. beta-D-Glucose 6-phosphate + NADP+ <=> D-Glucono-1,5-lactone 6-phosphate + NADPH + H+ (R02736, EC 1.1.1.363, 1.1.1.49). Catalysed by glucose-6-phosphate 1-dehydrogenase: zwf (GJV44_00701).
(2) D-Glucono-1,5-lactone 6-phosphate <=> 6-Phospho-D-gluconate. D-Glucono-1,5-lactone 6-phosphate + H2O <=> 6-Phospho-D-gluconate (R02035, EC 3.1.1.31). Catalysed by 6-phosphogluconolactonase: pgl (GJV44_00700).
(3) 6-Phospho-D-gluconate <=> 2-Dehydro-3-deoxy-6-phospho-D-gluconate. 6-Phospho-D-gluconate <=> 2-Dehydro-3-deoxy-6-phospho-D-gluconate + H2O (R02036, EC 4.2.1.12). Catalysed by phosphogluconate dehydratase: edd (GJV44_00423).
(4) 2-Dehydro-3-deoxy-6-phospho-D-gluconate <=> D-Glyceraldehyde 3-phosphate + Pyruvate (R05605, EC 4.1.2.14). Catalysed by 2-dehydro-3-deoxyphosphogluconate aldolase / (4S)-4-hydroxy-2-oxoglutarate aldolase: eda (GJV44_00422).

Reaction sequence 20:
(1) Glycine + Lipoylprotein <=> [Protein]-S8-aminomethyldihydrolipoyllysine + CO2 (R03425, EC 1.4.4.2). Catalysed by glycine cleavage system P protein (glycine dehydrogenase): gcvP (GJV44_00025).
(2) [Protein]-S8-aminomethyldihydrolipoyllysine + Tetrahydrofolate <=> Dihydrolipoylprotein + 5,10-Methylenetetrahydrofolate + Ammonia (R04125, EC 2.1.2.10). Catalysed by glycine cleavage system T protein (aminomethyltransferase): gcvT (GJV44_00027).
(3) Dihydrolipoylprotein <=> Lipoylprotein. Dihydrolipoylprotein + NAD+ <=> Lipoylprotein + NADH + H+ (R03815, EC 1.8.1.4). Catalysed by dihydrolipoyl dehydrogenase: lpdG.
(4) From the substrate of step 2: Glycine + Tetrahydrofolate <=> Ammonia + 5,10-Methylenetetrahydrofolate. Glycine + Tetrahydrofolate + NAD+ <=> 5,10-Methylenetetrahydrofolate + Ammonia + CO2 + NADH + H+ (R01221, EC 1.4.1.27). Catalysed by glycine cleavage system P protein (glycine dehydrogenase): gcvP; dihydrolipoyl dehydrogenase: lpdG; glycine cleavage system T protein (aminomethyltransferase): gcvT; glycine cleavage system H protein: gcvH (GJV44_00026).

Reaction sequence 21:
(1) 3-Methyl-2-oxobutanoic acid + Acetyl-CoA <=> alpha-Isopropylmalate. alpha-Isopropylmalate + CoA <=> Acetyl-CoA + 3-Methyl-2-oxobutanoic acid + H2O (R01213, EC 2.3.3.13). Catalysed by 2-isopropylmalate synthase: leuA (GJV44_00665).
(2) alpha-Isopropylmalate => (2R,3S)-3-Isopropylmalate. alpha-Isopropylmalate <=> 2-Isopropylmaleate + H2O (R03968, EC 4.2.1.33). Catalysed by 3-isopropylmalate/(R)-2-methylmalate dehydratase large subunit: leuC (GJV44_00630); 3-isopropylmalate/(R)-2-methylmalate dehydratase small subunit: leuD (GJV44_00629). Then: (2R,3S)-3-Isopropylmalate <=> 2-Isopropylmaleate + H2O (R04001, EC 4.2.1.33). Catalysed by 3-isopropylmalate/(R)-2-methylmalate dehydratase large subunit: leuC; 3-isopropylmalate/(R)-2-methylmalate dehydratase small subunit: leuD.
(3) (2R,3S)-3-Isopropylmalate <=> 4-Methyl-2-oxopentanoate. (2R,3S)-3-Isopropylmalate + NAD+ <=> (2S)-2-Isopropyl-3-oxosuccinate + NADH + H+ (R04426, EC 1.1.1.85). Catalysed by 3-isopropylmalate dehydrogenase: leuB (GJV44_00628). Then: 4-Methyl-2-oxopentanoate + CO2 <=> (2S)-2-Isopropyl-3-oxosuccinate (R01652). Non-enzymatic.

Reaction sequence 22 (genes listed for only part of it):
(1) Acetyl-CoA <=> Malonyl-CoA. ATP + Acetyl-CoA + HCO3- <=> ADP + Orthophosphate + Malonyl-CoA (R00742, EC 6.4.1.2). Catalysed by acetyl-CoA carboxylase, biotin carboxylase subunit: accC (GJV44_00442); acetyl-CoA carboxylase carboxyl transferase subunit alpha: accA (GJV44_00564); acetyl-CoA carboxylase carboxyl transferase subunit beta: accD (GJV44_00620); acetyl-CoA carboxylase biotin carboxyl carrier protein: accB (GJV44_00441).
(2) Malonyl-CoA <=> Malonyl-[acyl-carrier protein]. Malonyl-CoA + Acyl-carrier protein <=> CoA + Malonyl-[acyl-carrier protein] (R01626, EC 2.3.1.39). Catalysed by [acyl-carrier-protein] S-malonyltransferase: fabD (GJV44_00279).
(3) From the substrate of step 1: Acetyl-CoA <=> Acetyl-[acyl-carrier protein]. Reaction R01624. No gene is listed for this step.
(4) Acetyl-[acyl-carrier protein] + Malonyl-[acyl-carrier protein] <=> Acetoacetyl-[acp]. Reaction R04355 (fabF), as in step 1 of reaction sequence 1.
Alternative to steps 3-4: Acetyl-CoA + Malonyl-[acyl-carrier protein] <=> Acetoacetyl-[acp]. Acetyl-CoA + Malonyl-[acyl-carrier protein] <=> Acetoacetyl-[acp] + CoA + CO2 (R10707, EC 2.3.1.180). Catalysed by 3-oxoacyl-[acyl-carrier-protein] synthase III: fabH (GJV44_00280).

Reaction sequence 23:
(1) D-Glucose 1-phosphate <=> dTDP-glucose. dTTP + D-Glucose 1-phosphate <=> Diphosphate + dTDP-glucose (R02328, EC 2.7.7.24). Catalysed by glucose-1-phosphate thymidylyltransferase: rfbA (GJV44_00724).
(2) dTDP-glucose <=> dTDP-4-oxo-6-deoxy-D-glucose. dTDP-glucose <=> dTDP-4-oxo-6-deoxy-D-glucose + H2O (R06513, EC 4.2.1.46). Catalysed by dTDP-glucose 4,6-dehydratase: rfbB (GJV44_00725).
(3) dTDP-4-oxo-6-deoxy-D-glucose <=> dTDP-4-dehydro-beta-L-rhamnose (R06514, EC 5.1.3.13). Catalysed by dTDP-4-dehydrorhamnose 3,5-epimerase: rmlC (GJV44_00723).
(4) dTDP-4-dehydro-beta-L-rhamnose <=> dTDP-L-rhamnose. dTDP-L-rhamnose + NADP+ <=> dTDP-4-dehydro-beta-L-rhamnose + NADPH + H+ (R02777, EC 1.1.1.133). Catalysed by dTDP-4-dehydrorhamnose reductase: rmlD (GJV44_00722).

Reaction sequence 24:
(1) Octanoyl-[acp] <=> [Lipoyl-carrier protein E2]-N6-octanoyl-L-lysine. Octanoyl-[acp] + Lipoyl-carrier protein E2 <=> [Lipoyl-carrier protein E2]-N6-octanoyl-L-lysine + Acyl-carrier protein (R12427, EC 2.3.1.181). Catalysed by lipoyl(octanoyl) transferase: lipB (GJV44_00840).
(2) [Lipoyl-carrier protein E2]-N6-octanoyl-L-lysine <=> Enzyme N6-(dihydrolipoyl)lysine. [Lipoyl-carrier protein E2]-N6-octanoyl-L-lysine + [Fe-S] cluster scaffold protein carrying a [4Fe-4S]2+ cluster + 2 S-Adenosyl-L-methionine + 2 Reduced [2Fe-2S] ferredoxin + 8 H+ <=> Enzyme N6-(dihydrolipoyl)lysine + [Fe-S] cluster scaffold protein + 2 Hydrogen sulfide + 4 Fe2+ + 2 L-Methionine + 2 5'-Deoxyadenosine + 2 Oxidized [2Fe-2S] ferredoxin (R12423, EC 2.8.1.8). Catalysed by lipoyl synthase: lipA (GJV44_00839).
(3) From the substrate of step 1: Octanoyl-[acp] <=> [Glycine cleavage system H]-N6-octanoyl-L-lysine. Octanoyl-[acp] + Glycine cleavage system H <=> [Glycine cleavage system H]-N6-octanoyl-L-lysine + Acyl-carrier protein (R12428, EC 2.3.1.181). Catalysed by lipoyl(octanoyl) transferase: lipB.
(4) [Glycine cleavage system H]-N6-octanoyl-L-lysine <=> Dihydrolipoylprotein. [Glycine cleavage system H]-N6-octanoyl-L-lysine + [Fe-S] cluster scaffold protein carrying a [4Fe-4S]2+ cluster + 2 S-Adenosyl-L-methionine + 2 Reduced [2Fe-2S] ferredoxin + 8 H+ <=> Dihydrolipoylprotein + [Fe-S] cluster scaffold protein + 2 Hydrogen sulfide + 4 Fe2+ + 2 L-Methionine + 2 5'-Deoxyadenosine + 2 Oxidized [2Fe-2S] ferredoxin (R12424, EC 2.8.1.8). Catalysed by lipoyl synthase: lipA.

Reaction sequence 25:
(1) Chorismate <=> Prephenate (R01715, EC 5.4.99.5). Catalysed by chorismate mutase / prephenate dehydratase: pheA (GJV44_00314).
(2) Prephenate <=> Phenylpyruvate. Prephenate <=> Phenylpyruvate + H2O + CO2 (R01373, EC 4.2.1.51). Catalysed by chorismate mutase / prephenate dehydratase: pheA.
(3) Phenylpyruvate <=> L-Phenylalanine. L-Phenylalanine + 2-Oxoglutarate <=> Phenylpyruvate + L-Glutamate (R00694, EC 2.6.1.57, 2.6.1.9). Catalysed by histidinol-phosphate aminotransferase: hisC2 (GJV44_00514); aromatic-amino-acid transaminase: GJV44_p00010.

Reaction sequence 26:
(1) alpha-D-Glucose <=> alpha-D-Glucose 6-phosphate. ATP + alpha-D-Glucose <=> ADP + alpha-D-Glucose 6-phosphate (R01786, EC 2.7.1.2). Catalysed by glucokinase: glk (GJV44_00699).
(2) alpha-D-Glucose 6-phosphate <=> D-Glucose 1-phosphate. D-Glucose 1-phosphate <=> alpha-D-Glucose 6-phosphate (R00959, EC 5.4.2.2). Catalysed by phosphomannomutase / phosphoglucomutase: algC (GJV44_00714).
(3) D-Glucose 1-phosphate <=> UDP-glucose. UTP + D-Glucose 1-phosphate <=> Diphosphate + UDP-glucose (R00289, EC 2.7.7.9). Catalysed by UTP--glucose-1-phosphate uridylyltransferase: gtaB (GJV44_00235).

Reaction sequence 27:
(1) Phosphatidate <=> CDP-diacylglycerol. CTP + Phosphatidate <=> Diphosphate + CDP-diacylglycerol (R01799, EC 2.7.7.41). Catalysed by phosphatidate cytidylyltransferase: cdsA (GJV44_00113).
(2) CDP-diacylglycerol <=> Phosphatidylserine. CDP-diacylglycerol + L-Serine <=> CMP + Phosphatidylserine (R01800, EC 2.7.8.8). Catalysed by CDP-diacylglycerol---serine O-phosphatidyltransferase: pssA (GJV44_00666).
(3) Phosphatidylserine <=> Phosphatidylethanolamine. Phosphatidylserine <=> Phosphatidylethanolamine + CO2 (R02055, EC 4.1.1.65). Catalysed by phosphatidylserine decarboxylase: psd (GJV44_00667).

Reaction sequence 28:
(1) Carbamoyl phosphate + L-Ornithine <=> L-Citrulline. Carbamoyl phosphate + L-Ornithine <=> Orthophosphate + L-Citrulline (R01398, EC 2.1.3.3). Catalysed by ornithine carbamoyltransferase: argF (GJV44_00392).
(2) L-Citrulline + L-Aspartate <=> N-(L-Arginino)succinate. ATP + L-Citrulline + L-Aspartate <=> AMP + Diphosphate + N-(L-Arginino)succinate (R01954, EC 6.3.4.5). Catalysed by argininosuccinate synthase: argG (GJV44_p00030).
(3) N-(L-Arginino)succinate <=> L-Arginine + Fumarate. N-(L-Arginino)succinate <=> Fumarate + L-Arginine (R01086, EC 4.3.2.1). Catalysed by argininosuccinate lyase: argH (GJV44_00344).

Reaction sequence 29:
(1) UDP-glucose <=> UDP-alpha-D-galactose (R00291, EC 5.1.3.2). Catalysed by UDP-glucose 4-epimerase: lnpD (GJV44_00716).
(2) UDP-alpha-D-galactose <=> UDP-alpha-D-galactofuranose (R00505, EC 5.4.99.9). Catalysed by UDP-galactopyranose mutase: rfbD (GJV44_00256).

Reaction sequence 30 (genes listed for only part of it):
(1) CO2 + D-Ribulose 1,5-bisphosphate <=> 3-Phospho-D-glycerate. Reaction R00024. No gene is listed for this step.
(2) 3-Phospho-D-glycerate <=> 3-Phospho-D-glyceroyl phosphate. Reaction R01512 (pgk), as in step 3 of reaction sequence 10.
(3) 3-Phospho-D-glyceroyl phosphate <=> D-Glyceraldehyde 3-phosphate. Reaction R01061 (gap1), as in step 2 of reaction sequence 10.
(4) D-Glyceraldehyde 3-phosphate <=> Glycerone phosphate. Reaction R01015 (tpiA), as in step 1 of reaction sequence 10.
(5) D-Glyceraldehyde 3-phosphate + Glycerone phosphate <=> D-Fructose 1,6-bisphosphate. D-Fructose 1,6-bisphosphate <=> Glycerone phosphate + D-Glyceraldehyde 3-phosphate (R01068, EC 4.1.2.13). Catalysed by fructose-bisphosphate aldolase, class II: cbbA (GJV44_00751).
(6) D-Fructose 1,6-bisphosphate <=> D-Fructose 6-phosphate. D-Fructose 1,6-bisphosphate + H2O <=> D-Fructose 6-phosphate + Orthophosphate (R00762, EC 3.1.3.11). Catalysed by fructose-1,6-bisphosphatase I: fbp (GJV44_00319).
(7) D-Fructose 6-phosphate + D-Glyceraldehyde 3-phosphate <=> D-Erythrose 4-phosphate + D-Xylulose 5-phosphate. Reaction R01067 (tktA), as in step 1 of reaction sequence 15.
(8) D-Erythrose 4-phosphate + Glycerone phosphate <=> Sedoheptulose 1,7-bisphosphate. Sedoheptulose 1,7-bisphosphate <=> Glycerone phosphate + D-Erythrose 4-phosphate (R01829, EC 4.1.2.13). Catalysed by fructose-bisphosphate aldolase, class II: cbbA.
(9) From the product of step 7: D-Erythrose 4-phosphate + D-Fructose 6-phosphate <=> Sedoheptulose 7-phosphate + D-Glyceraldehyde 3-phosphate. Reaction R08575 (tal), as in step 2 of reaction sequence 15.
(10) From the product of step 8: Sedoheptulose 1,7-bisphosphate <=> Sedoheptulose 7-phosphate. Reaction R01845. No gene is listed for this step.
(11) Sedoheptulose 7-phosphate + D-Glyceraldehyde 3-phosphate <=> D-Ribose 5-phosphate + D-Xylulose 5-phosphate. Reaction R01641 (tktA), as in step 3 of reaction sequence 15.
(12) D-Ribose 5-phosphate <=> D-Ribulose 5-phosphate. Reaction R01056 (rpiA), as in step 5 of reaction sequence 15.
(13) From the product of step 11: D-Xylulose 5-phosphate <=> D-Ribulose 5-phosphate. Reaction R01529 (rpe), as in step 4 of reaction sequence 15.
(14) D-Ribulose 5-phosphate <=> D-Ribulose 1,5-bisphosphate. Reaction R01523. No gene is listed for this step.

Reaction sequence 31 (genes listed for only part of it):
(1) beta-D-Glucose 6-phosphate <=> D-Glucono-1,5-lactone 6-phosphate. Reaction R02736 (zwf), as in step 1 of reaction sequence 19. Alternatively: beta-D-Glucose 6-phosphate + NAD+ <=> D-Glucono-1,5-lactone 6-phosphate + NADH + H+ (R10907, EC 1.1.1.363). Catalysed by glucose-6-phosphate 1-dehydrogenase: zwf.
(2) D-Glucono-1,5-lactone 6-phosphate <=> 6-Phospho-D-gluconate. Reaction R02035 (pgl), as in step 2 of reaction sequence 19.
(3) 6-Phospho-D-gluconate <=> D-Ribulose 5-phosphate. Reaction R01528 or R10221. No gene is listed for this step.
(4) D-Ribulose 5-phosphate <=> D-Xylulose 5-phosphate. Reaction R01529 (rpe), as in step 4 of reaction sequence 15.
(5) From the product of step 3: D-Ribulose 5-phosphate <=> D-Ribose 5-phosphate. Reaction R01056 (rpiA), as in step 5 of reaction sequence 15.
(6) D-Ribose 5-phosphate + D-Xylulose 5-phosphate <=> Sedoheptulose 7-phosphate + D-Glyceraldehyde 3-phosphate. Reaction R01641 (tktA), as in step 3 of reaction sequence 15.
(7) Sedoheptulose 7-phosphate + D-Glyceraldehyde 3-phosphate <=> D-Erythrose 4-phosphate + D-Fructose 6-phosphate. Reaction R08575 (tal), as in step 2 of reaction sequence 15.
(8) D-Erythrose 4-phosphate + D-Xylulose 5-phosphate <=> D-Fructose 6-phosphate + D-Glyceraldehyde 3-phosphate. Reaction R01067 (tktA), as in step 1 of reaction sequence 15.
(9) D-Fructose 6-phosphate <=> alpha-D-Glucose 6-phosphate. alpha-D-Glucose 6-phosphate <=> D-Fructose 6-phosphate (R13199, EC 5.3.1.9). Catalysed by glucose-6-phosphate isomerase: pgi (GJV44_00535).
(10) alpha-D-Glucose 6-phosphate <=> beta-D-Glucose 6-phosphate (R02739, EC 5.3.1.9). Catalysed by glucose-6-phosphate isomerase: pgi.

Reaction sequence 32 (genes listed for only part of it):
(1) 5-Phospho-alpha-D-ribose 1-diphosphate <=> 1-(5-Phospho-D-ribosyl)-ATP. 1-(5-Phospho-D-ribosyl)-ATP + Diphosphate <=> ATP + 5-Phospho-alpha-D-ribose 1-diphosphate (R01071, EC 2.4.2.17). Catalysed by ATP phosphoribosyltransferase: hisG (GJV44_00516); ATP phosphoribosyltransferase regulatory subunit: hisZ (GJV44_00168).
(2) 1-(5-Phospho-D-ribosyl)-ATP <=> Phosphoribosyl-AMP. 1-(5-Phospho-D-ribosyl)-ATP + H2O <=> Phosphoribosyl-AMP + Diphosphate (R04035, EC 3.6.1.31). Catalysed by phosphoribosyl-ATP pyrophosphohydrolase: hisE (GJV44_00508).
(3) Phosphoribosyl-AMP <=> 5-(5-Phospho-D-ribosylaminoformimino)-1-(5-phosphoribosyl)-imidazole-4-carboxamide. Phosphoribosyl-AMP + H2O <=> 5-(5-Phospho-D-ribosylaminoformimino)-1-(5-phosphoribosyl)-imidazole-4-carboxamide (R04037, EC 3.5.4.19). Catalysed by phosphoribosyl-AMP cyclohydrolase: hisI (GJV44_00509).
(4) 5-(5-Phospho-D-ribosylaminoformimino)-1-(5-phosphoribosyl)-imidazole-4-carboxamide <=> N-(5'-Phospho-D-1'-ribulosylformimino)-5-amino-1-(5''-phospho-D-ribosyl)-4-imidazolecarboxamide (R04640, EC 5.3.1.16). Catalysed by phosphoribosylformimino-5-aminoimidazole carboxamide ribotide isomerase: hisA (GJV44_00511).
(5) N-(5'-Phospho-D-1'-ribulosylformimino)-5-amino-1-(5''-phospho-D-ribosyl)-4-imidazolecarboxamide <=> D-erythro-1-(Imidazol-4-yl)glycerol 3-phosphate. N-(5'-Phospho-D-1'-ribulosylformimino)-5-amino-1-(5''-phospho-D-ribosyl)-4-imidazolecarboxamide + L-Glutamine <=> D-erythro-1-(Imidazol-4-yl)glycerol 3-phosphate + 1-(5'-Phosphoribosyl)-5-amino-4-imidazolecarboxamide + L-Glutamate (R04558, EC 4.3.2.10). Catalysed by imidazole glycerol-phosphate synthase subunit HisF: hisF (GJV44_00510); imidazole glycerol-phosphate synthase subunit HisH: hisH (GJV44_00512).
(6) D-erythro-1-(Imidazol-4-yl)glycerol 3-phosphate <=> 3-(Imidazol-4-yl)-2-oxopropyl phosphate. D-erythro-1-(Imidazol-4-yl)glycerol 3-phosphate <=> 3-(Imidazol-4-yl)-2-oxopropyl phosphate + H2O (R03457, EC 4.2.1.19). Catalysed by imidazoleglycerol-phosphate dehydratase: hisB (GJV44_00513).
(7) 3-(Imidazol-4-yl)-2-oxopropyl phosphate <=> L-Histidinol phosphate. L-Histidinol phosphate + 2-Oxoglutarate <=> 3-(Imidazol-4-yl)-2-oxopropyl phosphate + L-Glutamate (R03243, EC 2.6.1.9). Catalysed by histidinol-phosphate aminotransferase: hisC2.
(8) L-Histidinol phosphate <=> L-Histidinol. Reaction R03013. No gene is listed for this step.
(9) L-Histidinol <=> L-Histidinal. L-Histidinol + NAD+ <=> L-Histidinal + NADH + H+ (R03012, EC 1.1.1.23). Catalysed by histidinol dehydrogenase: hisD (GJV44_00515).
(10) L-Histidinal <=> L-Histidine. L-Histidinal + H2O + NAD+ <=> L-Histidine + NADH + H+ (R01163, EC 1.1.1.23). Catalysed by histidinol dehydrogenase: hisD.

Reaction sequence 33 (genes listed for only part of it):
(1) Malonyl-[acyl-carrier protein] <=> Malonyl-[acp] methyl ester. S-Adenosyl-L-methionine + Malonyl-[acyl-carrier protein] <=> S-Adenosyl-L-homocysteine + Malonyl-[acp] methyl ester (R09543, EC 2.1.1.197). Catalysed by malonyl-CoA O-methyltransferase: tam (GJV44_00829).
(2) Malonyl-[acp] methyl ester <=> 3-Ketoglutaryl-[acp] methyl ester. Malonyl-[acp] methyl ester + Malonyl-[acyl-carrier protein] <=> 3-Ketoglutaryl-[acp] methyl ester + CO2 + Acyl-carrier protein (R10115, EC 2.3.1.179). Catalysed by 3-oxoacyl-[acyl-carrier-protein] synthase II: fabF.
(3) 3-Ketoglutaryl-[acp] methyl ester <=> 3-Hydroxyglutaryl-[acp] methyl ester. 3-Ketoglutaryl-[acp] methyl ester + NADPH + H+ <=> 3-Hydroxyglutaryl-[acp] methyl ester + NADP+ (R10116, EC 1.1.1.100). Catalysed by 3-oxoacyl-[acyl-carrier protein] reductase: fabG.
(4) 3-Hydroxyglutaryl-[acp] methyl ester <=> Enoylglutaryl-[acp] methyl ester. 3-Hydroxyglutaryl-[acp] methyl ester <=> Enoylglutaryl-[acp] methyl ester + H2O (R10117, EC 4.2.1.59). Catalysed by 3-hydroxyacyl-[acyl-carrier-protein] dehydratase: fabZ.
(5) Enoylglutaryl-[acp] methyl ester <=> Glutaryl-[acp] methyl ester. Enoylglutaryl-[acp] methyl ester + NADPH + H+ <=> Glutaryl-[acp] methyl ester + NADP+ (R10118, EC 1.3.1.10). Catalysed by enoyl-[acyl-carrier protein] reductase I: fabI.
(6) Glutaryl-[acp] methyl ester <=> 3-Ketopimeloyl-[acp] methyl ester. Glutaryl-[acp] methyl ester + Malonyl-[acyl-carrier protein] <=> 3-Ketopimeloyl-[acp] methyl ester + CO2 + Acyl-carrier protein (R10119, EC 2.3.1.179). Catalysed by 3-oxoacyl-[acyl-carrier-protein] synthase II: fabF.
(7) 3-Ketopimeloyl-[acp] methyl ester <=> 3-Hydroxypimeloyl-[acp] methyl ester. 3-Ketopimeloyl-[acp] methyl ester + NADPH + H+ <=> 3-Hydroxypimeloyl-[acp] methyl ester + NADP+ (R10120, EC 1.1.1.100). Catalysed by 3-oxoacyl-[acyl-carrier protein] reductase: fabG.
(8) 3-Hydroxypimeloyl-[acp] methyl ester <=> Enoylpimeloyl-[acp] methyl ester. 3-Hydroxypimeloyl-[acp] methyl ester <=> Enoylpimeloyl-[acp] methyl ester + H2O (R10121, EC 4.2.1.59). Catalysed by 3-hydroxyacyl-[acyl-carrier-protein] dehydratase: fabZ.
(9) Enoylpimeloyl-[acp] methyl ester <=> Pimeloyl-[acyl-carrier protein] methyl ester. Enoylpimeloyl-[acp] methyl ester + NADPH + H+ <=> Pimeloyl-[acyl-carrier protein] methyl ester + NADP+ (R10122, EC 1.3.1.10). Catalysed by enoyl-[acyl-carrier protein] reductase I: fabI.
(10) Pimeloyl-[acyl-carrier protein] methyl ester <=> Pimeloyl-[acyl-carrier protein]. Reaction R09725. No gene is listed for this step.

Reaction sequence 34 (genes listed for only part of it):
(1) GTP <=> 2,5-Diamino-6-(5-phospho-D-ribosylamino)pyrimidin-4(3H)-one. GTP + 4 H2O <=> Formate + 2,5-Diamino-6-(5-phospho-D-ribosylamino)pyrimidin-4(3H)-one + 2 Orthophosphate (R00425, EC 3.5.4.25). Catalysed by 3,4-dihydroxy 2-butanone 4-phosphate synthase / GTP cyclohydrolase II: ribBA (GJV44_00705).
(2) 2,5-Diamino-6-(5-phospho-D-ribosylamino)pyrimidin-4(3H)-one <=> 5-Amino-6-(5'-phosphoribosylamino)uracil. 2,5-Diamino-6-(5-phospho-D-ribosylamino)pyrimidin-4(3H)-one + H2O <=> 5-Amino-6-(5'-phosphoribosylamino)uracil + Ammonia (R03459, EC 3.5.4.26). Catalysed by diaminohydroxyphosphoribosylaminopyrimidine deaminase / 5-amino-6-(5-phosphoribosylamino)uracil reductase: ribD (GJV44_00703).
(3) 5-Amino-6-(5'-phosphoribosylamino)uracil <=> 5-Amino-6-(5'-phospho-D-ribitylamino)uracil. 5-Amino-6-(5'-phospho-D-ribitylamino)uracil + NADP+ <=> 5-Amino-6-(5'-phosphoribosylamino)uracil + NADPH + H+ (R03458, EC 1.1.1.193). Catalysed by diaminohydroxyphosphoribosylaminopyrimidine deaminase / 5-amino-6-(5-phosphoribosylamino)uracil reductase: ribD.
(4) 5-Amino-6-(5'-phospho-D-ribitylamino)uracil <=> 5-Amino-6-(1-D-ribitylamino)uracil. Reaction R07280. No gene is listed for this step.
(5) New starting compound: D-Ribulose 5-phosphate <=> L-3,4-Dihydroxybutan-2-one 4-phosphate. D-Ribulose 5-phosphate <=> L-3,4-Dihydroxybutan-2-one 4-phosphate + Formate (R07281, EC 4.1.99.12). Catalysed by 3,4-dihydroxy 2-butanone 4-phosphate synthase / GTP cyclohydrolase II: ribBA.
(6) 5-Amino-6-(1-D-ribitylamino)uracil + L-3,4-Dihydroxybutan-2-one 4-phosphate <=> 6,7-Dimethyl-8-(D-ribityl)lumazine. 5-Amino-6-(1-D-ribitylamino)uracil + L-3,4-Dihydroxybutan-2-one 4-phosphate <=> 6,7-Dimethyl-8-(D-ribityl)lumazine + 2 H2O + Orthophosphate (R04457, EC 2.5.1.78). Catalysed by 6,7-dimethyl-8-ribityllumazine synthase: ribH (GJV44_00706).
(7) 6,7-Dimethyl-8-(D-ribityl)lumazine <=> Riboflavin. 2 6,7-Dimethyl-8-(D-ribityl)lumazine <=> Riboflavin + 5-Amino-6-(1-D-ribitylamino)uracil (R00066, EC 2.5.1.9). Catalysed by riboflavin synthase: ribE (GJV44_00704).
(8) Riboflavin <=> FMN. ATP + Riboflavin <=> ADP + FMN (R00549, EC 2.7.1.26). Catalysed by riboflavin kinase / FMN adenylyltransferase: ribF (GJV44_00377).
(9) FMN <=> FAD. ATP + FMN <=> Diphosphate + FAD (R00161, EC 2.7.7.2). Catalysed by riboflavin kinase / FMN adenylyltransferase: ribF.

This pathway is Metabolic pathways - Candidatus Vallotiella adelgis.
KEGG pathway vcv01100
